iJO1366_ENGINEERED (hscotthinton/COBRApy-based_Metabolic_Modeling_Course): Pentose Phosphate Pathway
Organism: Escherichia coli str. K-12 substr. MG1655
12 reactions and 15 genes.

1. glucose 6-phosphate dehydrogenase, EC 1.1.1.363, 1.1.1.49
   D-Glucose 6-phosphate + NADP+ <=> NADPH + H+ + 6-phospho-D-glucono-1,5-lactone  (cytoplasm)
   Genes: zwf [b1852]

2. 6-phosphogluconolactonase, EC 3.1.1.31
   6-phospho-D-glucono-1,5-lactone + H2O => 6-Phospho-D-gluconate + H+  (cytoplasm)
   Genes: pgl [b0767]

3. 6-phosphogluconate dehydratase, EC 4.2.1.12
   6-Phospho-D-gluconate => 2-Dehydro-3-deoxy-D-gluconate 6-phosphate + H2O  (cytoplasm)
   Genes: edd [b1851]

4. 2-dehydro-3-deoxy-phosphogluconate aldolase, EC 4.1.2.14, 4.1.2.55
   2-Dehydro-3-deoxy-D-gluconate 6-phosphate => Pyruvate + Glyceraldehyde 3-phosphate  (cytoplasm)
   Genes: eda [b1850]

5. transaldolase, EC 2.2.1.2
   Sedoheptulose 7-phosphate + Glyceraldehyde 3-phosphate <=> D-Fructose 6-phosphate + D-Erythrose 4-phosphate  (cytoplasm)
   Genes: talA [b2464] or talB [b0008]

6. Sedoheptulose 1,7-bisphosphate D-glyceraldehyde-3-phosphate-lyase, EC 4.1.2, 4.1.2.13
   Sedoheptulose 1,7-bisphosphate <=> D-Erythrose 4-phosphate + Dihydroxyacetone phosphate  (cytoplasm)
   Genes: fbaA [b2925]

7. transketolase, EC 2.2.1.1
   D-Erythrose 4-phosphate + D-Xylulose 5-phosphate <=> D-Fructose 6-phosphate + Glyceraldehyde 3-phosphate  (cytoplasm)
   Genes: tktA [b2935] or tktB [b2465]

8. transketolase, EC 2.2.1.1
   D-Xylulose 5-phosphate + alpha-D-Ribose 5-phosphate <=> Glyceraldehyde 3-phosphate + Sedoheptulose 7-phosphate  (cytoplasm)
   Genes: tktA [b2935] or tktB [b2465]

9. phosphofructokinase (s7p), EC 2.7.1, 2.7.1.11
   Sedoheptulose 7-phosphate + ATP => ADP + H+ + Sedoheptulose 1,7-bisphosphate  (cytoplasm)
   Genes: pfkA [b3916]

10. phosphogluconate dehydrogenase, EC 1.1.1.351, 1.1.1.44
   6-Phospho-D-gluconate + NADP+ => NADPH + D-Ribulose 5-phosphate + CO2  (cytoplasm)
   Genes: gnd [b2029]

11. ribulose 5-phosphate 3-epimerase, EC 5.1.3.1
   D-Ribulose 5-phosphate <=> D-Xylulose 5-phosphate  (cytoplasm)
   Genes: sgcE [b4301] or rpe [b3386]

12. ribose-5-phosphate isomerase, EC 5.3.1.6
   alpha-D-Ribose 5-phosphate <=> D-Ribulose 5-phosphate  (cytoplasm)
   Genes: rpiA [b2914] or rpiB [b4090]